One subsystem of Subdoligranulum variabile DSM 15176 (cgj-tang/MAMBO_MCMC_run), a genome-scale metabolic model of Subdoligranulum variabile DSM 15176: 49 reactions and 79 genes.
The model file names no subsystems; reactions are grouped by the subsystem or pathway that their identifiers have in BiGG, VMH, KEGG or MetaCyc, so a group may be only a fragment of its pathway.

- apoprotein + CoA => acyl carrier protein + H+ + adenosine 3',5'-bismonophosphate(4-) in the cytosol. acyl-carrier protein synthase (EC 2.7.8.7), encoded by 0000000.0.peg.3984 or 0000000.0.peg.442.
- Adenosyl cobyrinate diamide + 4 ATP + 4 L-glutamine + 4 H2O => adenosyl-cobyric acid + 4 ADP + 4 L-glutamate(1-) + 4 H+ + 4 phosphate in the cytosol. adenosylcobyric acid synthase (glutamine-hydrolysing) (EC 6.3.5.10), encoded by 0000000.0.peg.4172 or 0000000.0.peg.999.
- ATP + Dihydropteroate + L-glutamate(1-) => ADP + 7,8-Dihydrofolate + H+ + phosphate in the cytosol. dihydrofolate synthase (EC 6.3.2.12), encoded by 0000000.0.peg.2830 or 0000000.0.peg.3560.
- ATP + L-glutamate(1-) + tRNA (Glu) => AMP + L-Glutamyl-tRNA(Glu) + Diphosphate in the cytosol. Glutamyl-tRNA synthetase (EC 6.1.1.17), encoded by 0000000.0.peg.2028 or 0000000.0.peg.5412.
- L-Glutamyl-tRNA(Glu) + H+ + NADPH => L-Glutamate 1-semialdehyde + NADP+ + tRNA (Glu) in the cytosol. glutamyl-tRNA reductase (EC 1.2.1.70), no gene assigned.
- L-Glutamate 1-semialdehyde <=> 5-Amino-4-oxopentanoate in the cytosol. glutamate-1-semialdehyde aminotransferase (EC 5.4.3.8), no gene assigned.
- 2 5-Amino-4-oxopentanoate => 2 H2O + H+ + Porphobilinogen in the cytosol. porphobilinogen synthase (EC 4.2.1.24), no gene assigned.
- H2O + 4 Porphobilinogen => Hydroxymethylbilane + 4 Ammonium in the cytosol. hydroxymethylbilane synthase (EC 4.3.1.8), no gene assigned.
- Hydroxymethylbilane => H2O + Uroporphyrinogen III in the cytosol. uroporphyrinogen-III synthase (EC 4.2.1.75), no gene assigned.
- 2 S-Adenosyl-L-methionine + Uroporphyrinogen III => 2 S-Adenosyl-L-homocysteine + dihydrosirohydrochlorin + H+ in the cytosol. uroporphyrinogen methyltransferase (EC 2.1.1.107), no gene assigned.
- dihydrosirohydrochlorin + NAD+ => H+ + NADH + sirohydrochlorin in the cytosol. sirohydrochlorin dehydrogenase (NAD) (EC 1.3.1.76, 2.1.1.107), no gene assigned.
- L-glutamate(1-) + 2-Oxo-3-hydroxy-4-phosphobutanoate <=> 2-Oxoglutarate + O-Phospho-4-hydroxy-L-threonine in the cytosol. O-Phospho-4-hydroxy-L-threonine:2-oxoglutarate aminotransferase (EC 2.6.1.52), encoded by 0000000.0.peg.2618 or 0000000.0.peg.3357.
- H2O + O-Phospho-4-hydroxy-L-threonine => 4-Hydroxy-L-threonine + phosphate in the cytosol. 4-Hydroxy-L-threonine synthase (EC 4.2.3.1), encoded by 0000000.0.peg.3762 or 0000000.0.peg.669.
- Adenosyl cobinamide + ATP => Adenosyl cobinamide phosphate + ADP + H+ in the cytosol. Adenosyl cobinamide kinase (EC 2.7.1.156), encoded by 0000000.0.peg.1005 or 0000000.0.peg.4178.
- Adenosyl cobinamide phosphate + GTP + H+ => Adenosine-GDP-cobinamide + Diphosphate in the cytosol. Adenosyl cobinamide phosphate guanyltransferase (EC 2.7.1.156), encoded by 0000000.0.peg.1005 or 0000000.0.peg.4178.
- Adenosine-GDP-cobinamide + N1-(alpha-D-ribosyl)-5,6-dimethylbenzimidazole => Adenosylcobalamin + GMP + H+ in the cytosol. Adenosylcobalamin 5-phosphate synthase (EC 3.1.3.73), encoded by 0000000.0.peg.1004 or 0000000.0.peg.4177.
- S-Adenosyl-L-methionine + cobalt-precorrin 2 => S-Adenosyl-L-homocysteine + cobalt-precorrin 3 + H+ in the cytosol. precorrin-2 C20-methyltransferase (EC 2.1.1.130), encoded by 0000000.0.peg.1013 or 0000000.0.peg.4186.
- S-Adenosyl-L-methionine + cobalt-precorrin 3 => S-Adenosyl-L-homocysteine + cobalt-precorrin 4 in the cytosol. precorrin-3B C17-methyltransferase (EC 2.1.1.131), encoded by 0000000.0.peg.1010 or 0000000.0.peg.4183.
- cobalt-precorrin 6 + H+ + NADPH => cobalt-dihydro-precorrin 6 + NADP+ in the cytosol. precorrin-6A reductase (EC 1.3.1.54), encoded by 0000000.0.peg.1009 or 0000000.0.peg.4182.
- Coproporphyrinogen III + 2 H+ + O2 => 2 CO2 + 2 H2O + Protoporphyrinogen IX in the cytosol. coproporphyrinogen oxidase (O2 required) (EC 1.3.3.3), encoded by 0000000.0.peg.370 or 0000000.0.peg.4057.
- Dimethylallyl diphosphate + Isopentenyl diphosphate => Geranyl diphosphate + Diphosphate in the cytosol. dimethylallyltranstransferase (EC 2.5.1.1), encoded by 0000000.0.peg.3732 or 0000000.0.peg.699.
- Geranyl diphosphate + Isopentenyl diphosphate => Farnesyl diphosphate + Diphosphate in the cytosol. geranyltranstransferase (EC 2.5.1.10), encoded by 0000000.0.peg.3732 or 0000000.0.peg.699.
- Farnesyl diphosphate + 8 Isopentenyl diphosphate => 8 Diphosphate + Undecaprenyl diphosphate in the cytosol. Undecaprenyl diphosphate synthase (EC 2.5.1.31), no gene assigned.
- ATP + Dephospho-CoA => ADP + CoA + H+ in the cytosol. dephospho-CoA kinase (EC 2.7.1.24), encoded by 0000000.0.peg.3746 or 0000000.0.peg.685.
- Glyceraldehyde 3-phosphate + H+ + pyruvate => CO2 + 1-deoxy-D-xylulose 5-phosphate in the cytosol. 1-deoxy-D-xylulose 5-phosphate synthase (EC 4.1.3.37), encoded by 0000000.0.peg.3730 or 0000000.0.peg.701.
- ATP + L-cysteine + 1-deoxy-D-xylulose 5-phosphate + L-tyrosine => 4-Hydroxy-benzyl alcohol + 4-Methyl-5-(2-phosphoethyl)-thiazole + L-alanine + AMP + CO2 + H2O + H+ + Diphosphate in the cytosol. thiazole phosphate synthesis, encoded by 0000000.0.peg.1329 or 0000000.0.peg.1457 or 0000000.0.peg.160 or 0000000.0.peg.2316 or 0000000.0.peg.3051 or 0000000.0.peg.4510 or 0000000.0.peg.5286 or 0000000.0.peg.5614.
- 2-Methyl-4-amino-5-hydroxymethylpyrimidine diphosphate + 4-Methyl-5-(2-phosphoethyl)-thiazole + H+ => Diphosphate + Thiamin monophosphate in the cytosol. thiamine-phosphate diphosphorylase (EC 2.5.1.3), encoded by (0000000.0.peg.2286 and 0000000.0.peg.2287) or 0000000.0.peg.3022.
- D-Erythrose 4-phosphate + H2O + NAD+ <=> 4-Phospho-D-erythronate + 2 H+ + NADH in the cytosol. Erythrose 4-phosphate dehydrogenase (EC 1.2.1.72), encoded by 0000000.0.peg.1760 or 0000000.0.peg.4817.
- ATP + GTP => AMP + Guanosine 3-diphosphate 5-triphosphate + H+ in the cytosol. GTP diphosphokinase (EC 2.7.6.5), encoded by 0000000.0.peg.1974 or 0000000.0.peg.3902 or 0000000.0.peg.5210 or 0000000.0.peg.529.
- 4-Methyl-5-(2-hydroxyethyl)-thiazole + ATP => 4-Methyl-5-(2-phosphoethyl)-thiazole + ADP + H+ in the cytosol. hydroxyethylthiazole kinase (EC 2.7.1.50), encoded by 0000000.0.peg.2288 or 0000000.0.peg.3023.
- 4-Amino-5-hydroxymethyl-2-methylpyrimidine + ATP => 4-Amino-2-methyl-5-phosphomethylpyrimidine + ADP + H+ in the cytosol. hydroxymethylpyrimidine kinase (ATP) (EC 2.7.1.49), encoded by 0000000.0.peg.2285 or 0000000.0.peg.3021.
- 4-Amino-2-methyl-5-phosphomethylpyrimidine + ATP => 2-Methyl-4-amino-5-hydroxymethylpyrimidine diphosphate + ADP in the cytosol. phosphomethylpyrimidine kinase (EC 2.7.4.7), encoded by 0000000.0.peg.2285 or 0000000.0.peg.3021.
- 2-C-methyl-D-erythritol 4-phosphate + CTP + H+ => 4-(cytidine 5-diphospho)-2-C-methyl-D-erythritol + Diphosphate in the cytosol. 2-C-methyl-D-erythritol 4-phosphate cytidylyltransferase (EC 2.7.7.60), no gene assigned.
- 4-(cytidine 5-diphospho)-2-C-methyl-D-erythritol + ATP => 2-phospho-4-(cytidine 5-diphospho)-2-C-methyl-D-erythritol + ADP + H+ in the cytosol. 4-(cytidine 5-diphospho)-2-C-methyl-D-erythritol kinase (EC 2.7.1.148), encoded by 0000000.0.peg.4010 or 0000000.0.peg.416.
- 2-phospho-4-(cytidine 5-diphospho)-2-C-methyl-D-erythritol => 2-C-methyl-D-erythritol 2,4-cyclodiphosphate + CMP in the cytosol. 2-C-methyl-D-erythritol 2,4-cyclodiphosphate synthase (EC 4.6.1.12), encoded by 0000000.0.peg.3908 or 0000000.0.peg.523.
- 2-C-methyl-D-erythritol 2,4-cyclodiphosphate + NADH => 1-hydroxy-2-methyl-2-(E)-butenyl 4-diphosphate + H2O + NAD+ in the cytosol. 2C-methyl-D-erythritol 2,4 cyclodiphosphate dehydratase (EC 1.17.7.1), encoded by 0000000.0.peg.3918 or 0000000.0.peg.513.
- ATP + NAD+ => ADP + H+ + NADP+ in the cytosol. NAD kinase (EC 2.7.1.23), encoded by 0000000.0.peg.3728 or 0000000.0.peg.703.
- ATP + Deamino-NAD+ + Ammonium => AMP + H+ + NAD+ + Diphosphate in the cytosol. NAD synthase (nh3) (EC 6.3.1.5), encoded by 0000000.0.peg.3704 or 0000000.0.peg.727.
- ATP + H+ + NMN => NAD+ + Diphosphate in the cytosol. nicotinamide-nucleotide adenylyltransferase (EC 2.7.7.1), no gene assigned.
- H2O + Nicotinamide => Nicotinate + Ammonium in the cytosol. nicotinamidase (EC 3.5.1.19), encoded by 0000000.0.peg.2655 or 0000000.0.peg.3394.
- 5,6-Dimethylbenzimidazole + Nicotinate D-ribonucleotide => N1-(5-Phospho-alpha-D-ribosyl)-5,6-dimethylbenzimidazole + H+ + Nicotinate in the cytosol. Nicotinate-nucleotide dimethylbenzimidazole phosphoribosyltransferase (EC 2.4.2.21), encoded by 0000000.0.peg.1006 or 0000000.0.peg.4179.
- N1-(5-Phospho-alpha-D-ribosyl)-5,6-dimethylbenzimidazole + H2O => phosphate + N1-(alpha-D-ribosyl)-5,6-dimethylbenzimidazole in the cytosol. alpha-ribazole 5-phosphate phosphatase (EC 3.1.3.-), encoded by 0000000.0.peg.2021 or 0000000.0.peg.5419.
- ATP + (R)-Pantothenate => D-4'-Phosphopantothenate + ADP + H+ in the cytosol. pantothenate kinase (EC 2.7.1.33), encoded by 0000000.0.peg.1064 or 0000000.0.peg.1917 or 0000000.0.peg.4237 or 0000000.0.peg.5200.
- N-((R)-4-Phosphopantothenoyl)-L-cysteine + H+ => CO2 + Pantetheine 4'-phosphate in the cytosol. phosphopantothenoylcysteine decarboxylase (EC 4.1.1.36), encoded by 0000000.0.peg.1063 or 0000000.0.peg.4236.
- ATP + Pyridoxamine => ADP + H+ + Pyridoxamine 5'-phosphate in the cytosol. pyridoxamine kinase (EC 4.2.3.12), encoded by 0000000.0.peg.230 or 0000000.0.peg.2614 or 0000000.0.peg.3353 or 0000000.0.peg.5544.
- ATP + Pyridoxal => ADP + H+ + Pyridoxal 5'-phosphate in the cytosol. pyridoxal kinase (EC 1.4.3.6), encoded by 0000000.0.peg.230 or 0000000.0.peg.2614 or 0000000.0.peg.3353 or 0000000.0.peg.5544.
- ATP + Pyridoxine => ADP + H+ + Pyridoxine 5'-phosphate in the cytosol. pyridoxine kinase (EC 3.4.2.1), encoded by 0000000.0.peg.230 or 0000000.0.peg.2614 or 0000000.0.peg.3353 or 0000000.0.peg.5544.
- ATP + Riboflavin => ADP + FMN + H+ in the cytosol. riboflavin kinase (EC 2.7.1.26), encoded by 0000000.0.peg.3967 or 0000000.0.peg.459.
- ATP + FMN + H+ => FAD + Diphosphate in the cytosol. FMN adenylyltransferase (EC 2.7.7.2), encoded by 0000000.0.peg.3967 or 0000000.0.peg.459.

Genes: 0000000.0.peg.3762, 0000000.0.peg.669, 0000000.0.peg.1005, 0000000.0.peg.4178, 0000000.0.peg.3984, 0000000.0.peg.442, 0000000.0.peg.4172, 0000000.0.peg.999, 0000000.0.peg.1004, 0000000.0.peg.4177, 0000000.0.peg.4010, 0000000.0.peg.416, 0000000.0.peg.1013, 0000000.0.peg.4186, 0000000.0.peg.1010, 0000000.0.peg.4183, 0000000.0.peg.1009, 0000000.0.peg.4182, 0000000.0.peg.370, 0000000.0.peg.4057, 0000000.0.peg.2830, 0000000.0.peg.3560, 0000000.0.peg.3732, 0000000.0.peg.699, 0000000.0.peg.3746, 0000000.0.peg.685, 0000000.0.peg.3730, 0000000.0.peg.701, 0000000.0.peg.1760, 0000000.0.peg.4817, 0000000.0.peg.3967, 0000000.0.peg.459, 0000000.0.peg.2028, 0000000.0.peg.5412, 0000000.0.peg.1974, 0000000.0.peg.3902, 0000000.0.peg.5210, 0000000.0.peg.529, 0000000.0.peg.2288, 0000000.0.peg.3023, 0000000.0.peg.2285, 0000000.0.peg.3021, 0000000.0.peg.3918, 0000000.0.peg.513, 0000000.0.peg.3908, 0000000.0.peg.523, 0000000.0.peg.3728, 0000000.0.peg.703, 0000000.0.peg.3704, 0000000.0.peg.727, 0000000.0.peg.2655, 0000000.0.peg.3394, 0000000.0.peg.1006, 0000000.0.peg.4179, 0000000.0.peg.2618, 0000000.0.peg.3357, 0000000.0.peg.1064, 0000000.0.peg.1917, 0000000.0.peg.4237, 0000000.0.peg.5200, 0000000.0.peg.1063, 0000000.0.peg.4236, 0000000.0.peg.230, 0000000.0.peg.2614, 0000000.0.peg.3353, 0000000.0.peg.5544, 0000000.0.peg.2021, 0000000.0.peg.5419, 0000000.0.peg.1329, 0000000.0.peg.1457, 0000000.0.peg.160, 0000000.0.peg.2316, 0000000.0.peg.3051, 0000000.0.peg.4510, 0000000.0.peg.5286, 0000000.0.peg.5614, 0000000.0.peg.2286, 0000000.0.peg.2287, 0000000.0.peg.3022

Subsystem: Cofactor and Prosthetic Group Biosynthesis